B_producta (DriesClose/Validation-PaRMMoSaHN): beta-alanine degradation II
Organism: an organism or community that the file does not name
3 reactions and 1 gene.

reaction | equation | compartment | EC | gene rule | PMID
3-Oxopropanoate:NAD+ oxidoreductase (decarboxylating, CoA-acetylating) | NAD + CoA + 3-Oxopropanoate => CO2 + NADH + Acetyl-CoA | cytosol | 1.2.1.18 | OCPOBL_13455 | -
3-Oxopropanoate:NADP+ oxidoreductase (decarboxylating, CoA-acetylating) | NADP + CoA + 3-Oxopropanoate => CO2 + NADPH + Acetyl-CoA | cytosol | 1.2.1.18 | OCPOBL_13455 | -
3-oxopropanoate:NADP+ oxidoreductase (CoA-malonylating) | NADP + CoA + 3-Oxopropanoate <=> H+ + NADPH + Malonyl-CoA | cytosol | 1.2.1.18 | OCPOBL_13455 | -